Pathway: Biosynthesis of secondary metabolites - Burkholderia orbicola (part 1 of 3)
KEGG pathway bcm01110
Organism: Burkholderia orbicola (Prokaryotes > Bacteria > Betaproteobacteria > Burkholderia)
Genes are placed on KEGG's reference pathway by orthology. The organism may not use every step.
Class: Pathway map

## Valine/isoleucine biosynthesis, pyruvate => valine / 2-oxobutanoate => isoleucine (module M00019, complete in this genome)
1) Pyruvate <=> (S)-2-Acetolactate. (S)-2-Acetolactate + CO2 <=> 2 Pyruvate (R00226, EC 2.2.1.6). Catalysed by acetolactate synthase I/II/III large subunit: Bcenmc03_0152, Bcenmc03_2288, Bcenmc03_3741, Bcenmc03_5597, Bcenmc03_6968; acetolactate synthase I/III small subunit: Bcenmc03_2287.
2) (S)-2-Acetolactate <=> 3-Hydroxy-3-methyl-2-oxobutanoic acid (R05071, EC 1.1.1.86). Catalysed by ketol-acid reductoisomerase: Bcenmc03_2286.
3) 3-Hydroxy-3-methyl-2-oxobutanoic acid <=> (R)-2,3-Dihydroxy-3-methylbutanoate. (R)-2,3-Dihydroxy-3-methylbutanoate + NADP+ <=> 3-Hydroxy-3-methyl-2-oxobutanoic acid + NADPH + H+ (R04440, EC 1.1.1.86). Catalysed by ketol-acid reductoisomerase: Bcenmc03_2286.
* Alternative to steps 2-3: (S)-2-Acetolactate => (R)-2,3-Dihydroxy-3-methylbutanoate. (R)-2,3-Dihydroxy-3-methylbutanoate + NADP+ <=> (S)-2-Acetolactate + NADPH + H+ (R04439, EC 1.1.1.86). Catalysed by ketol-acid reductoisomerase: Bcenmc03_2286.
4) (R)-2,3-Dihydroxy-3-methylbutanoate <=> 3-Methyl-2-oxobutanoic acid. (R)-2,3-Dihydroxy-3-methylbutanoate <=> 3-Methyl-2-oxobutanoic acid + H2O (R04441, EC 4.2.1.9). Catalysed by dihydroxy-acid dehydratase: Bcenmc03_2467, Bcenmc03_3384, Bcenmc03_6227.
5) 3-Methyl-2-oxobutanoic acid <=> L-Valine. L-Valine + 2-Oxoglutarate <=> 3-Methyl-2-oxobutanoic acid + L-Glutamate (R01214, EC 2.6.1.42). Catalysed by branched-chain amino acid aminotransferase: Bcenmc03_2660, Bcenmc03_5661.
6) New starting compound: 2-Oxobutanoate <=> (S)-2-Aceto-2-hydroxybutanoate. Pyruvate + 2-Oxobutanoate <=> (S)-2-Aceto-2-hydroxybutanoate + CO2 (R08648, EC 2.2.1.6). Catalysed by acetolactate synthase I/II/III large subunit: Bcenmc03_0152, Bcenmc03_2288, Bcenmc03_3741, Bcenmc03_5597, Bcenmc03_6968; acetolactate synthase I/III small subunit: Bcenmc03_2287.
7) (S)-2-Aceto-2-hydroxybutanoate <=> (R)-3-Hydroxy-3-methyl-2-oxopentanoate (R05069, EC 1.1.1.86). Catalysed by ketol-acid reductoisomerase: Bcenmc03_2286.
8) (R)-3-Hydroxy-3-methyl-2-oxopentanoate <=> (R)-2,3-Dihydroxy-3-methylpentanoate. (R)-2,3-Dihydroxy-3-methylpentanoate + NADP+ <=> (R)-3-Hydroxy-3-methyl-2-oxopentanoate + NADPH + H+ (R05068, EC 1.1.1.86). Catalysed by ketol-acid reductoisomerase: Bcenmc03_2286.
9) (R)-2,3-Dihydroxy-3-methylpentanoate <=> (S)-3-Methyl-2-oxopentanoic acid. (R)-2,3-Dihydroxy-3-methylpentanoate <=> (S)-3-Methyl-2-oxopentanoic acid + H2O (R05070, EC 4.2.1.9). Catalysed by dihydroxy-acid dehydratase: Bcenmc03_2467, Bcenmc03_3384, Bcenmc03_6227.
10) (S)-3-Methyl-2-oxopentanoic acid <=> L-Isoleucine. L-Isoleucine + 2-Oxoglutarate <=> (S)-3-Methyl-2-oxopentanoic acid + L-Glutamate (R02199, EC 2.6.1.42). Catalysed by branched-chain amino acid aminotransferase: Bcenmc03_2660, Bcenmc03_5661.

## Heme biosynthesis, plants and bacteria, glutamate => heme (module M00121, complete in this genome)
1) L-Glutamate <=> L-Glutamyl-tRNA(Glu). tRNA(Glu) + L-Glutamate + ATP <=> L-Glutamyl-tRNA(Glu) + Diphosphate + AMP (R05578, EC 6.1.1.17). Catalysed by glutamyl-tRNA synthetase: Bcenmc03_2075.
2) L-Glutamyl-tRNA(Glu) <=> (S)-4-Amino-5-oxopentanoate. L-Glutamyl-tRNA(Glu) + NADPH + H+ <=> (S)-4-Amino-5-oxopentanoate + tRNA(Glu) + NADP+ (R04109, EC 1.2.1.70). Catalysed by glutamyl-tRNA reductase: Bcenmc03_0483.
3) (S)-4-Amino-5-oxopentanoate <=> 5-Aminolevulinate. 5-Aminolevulinate <=> (S)-4-Amino-5-oxopentanoate (R02272, EC 5.4.3.8). Catalysed by glutamate-1-semialdehyde 2,1-aminomutase: Bcenmc03_0923, Bcenmc03_6418.
4) 5-Aminolevulinate <=> Porphobilinogen. 2 5-Aminolevulinate <=> Porphobilinogen + 2 H2O (R00036, EC 4.2.1.24). Catalysed by porphobilinogen synthase: Bcenmc03_0357.
5) Porphobilinogen <=> Hydroxymethylbilane. 4 Porphobilinogen + H2O <=> Hydroxymethylbilane + 4 Ammonia (R00084, EC 2.5.1.61). Catalysed by hydroxymethylbilane synthase: Bcenmc03_2429.
6) Hydroxymethylbilane <=> Uroporphyrinogen III. Hydroxymethylbilane <=> Uroporphyrinogen III + H2O (R03165, EC 4.2.1.75). Catalysed by uroporphyrinogen III methyltransferase / synthase: Bcenmc03_2428.
7) Uroporphyrinogen III <=> Coproporphyrinogen III. Uroporphyrinogen III <=> Coproporphyrinogen III + 4 CO2 (R03197, EC 4.1.1.37). Catalysed by uroporphyrinogen decarboxylase: Bcenmc03_0126.
8) Coproporphyrinogen III <=> Protoporphyrinogen IX. Coproporphyrinogen III + Oxygen <=> Protoporphyrinogen IX + 2 CO2 + 2 H2O (R03220, EC 1.3.3.3). Catalysed by coproporphyrinogen III oxidase: Bcenmc03_2319. Alternatively: Coproporphyrinogen III + 2 S-Adenosyl-L-methionine <=> Protoporphyrinogen IX + 2 CO2 + 2 L-Methionine + 2 5'-Deoxyadenosine (R06895, EC 1.3.98.3). Catalysed by oxygen-independent coproporphyrinogen III oxidase: Bcenmc03_0884.
9) Protoporphyrinogen IX => Protoporphyrin. Protoporphyrinogen IX + 3 Acceptor <=> Protoporphyrin + 3 Reduced acceptor (R12605, EC 1.3.99.-). Catalysed by protoporphyrinogen IX oxidase: Bcenmc03_0625, Bcenmc03_4849.
10) Protoporphyrin <=> Heme. Protoporphyrin + Fe2+ <=> Heme + 2 H+ (R00310, EC 4.98.1.1). Catalysed by protoporphyrin/coproporphyrin ferrochelatase: Bcenmc03_0716.

## Riboflavin biosynthesis, plants and bacteria, GTP => riboflavin/FMN/FAD (module M00125, complete in this genome)
1) GTP <=> 2,5-Diamino-6-(5-phospho-D-ribosylamino)pyrimidin-4(3H)-one. GTP + 4 H2O <=> Formate + 2,5-Diamino-6-(5-phospho-D-ribosylamino)pyrimidin-4(3H)-one + 2 Orthophosphate (R00425, EC 3.5.4.25). Catalysed by GTP cyclohydrolase II: Bcenmc03_5551; 3,4-dihydroxy 2-butanone 4-phosphate synthase / GTP cyclohydrolase II: Bcenmc03_0919.
2) 2,5-Diamino-6-(5-phospho-D-ribosylamino)pyrimidin-4(3H)-one <=> 5-Amino-6-(5'-phosphoribosylamino)uracil. 2,5-Diamino-6-(5-phospho-D-ribosylamino)pyrimidin-4(3H)-one + H2O <=> 5-Amino-6-(5'-phosphoribosylamino)uracil + Ammonia (R03459, EC 3.5.4.26). Catalysed by diaminohydroxyphosphoribosylaminopyrimidine deaminase / 5-amino-6-(5-phosphoribosylamino)uracil reductase: Bcenmc03_0922.
3) 5-Amino-6-(5'-phosphoribosylamino)uracil <=> 5-Amino-6-(5'-phospho-D-ribitylamino)uracil. 5-Amino-6-(5'-phospho-D-ribitylamino)uracil + NADP+ <=> 5-Amino-6-(5'-phosphoribosylamino)uracil + NADPH + H+ (R03458, EC 1.1.1.193). Catalysed by diaminohydroxyphosphoribosylaminopyrimidine deaminase / 5-amino-6-(5-phosphoribosylamino)uracil reductase: Bcenmc03_0922.
4) 5-Amino-6-(5'-phospho-D-ribitylamino)uracil <=> 5-Amino-6-(1-D-ribitylamino)uracil. 5-Amino-6-(5'-phospho-D-ribitylamino)uracil + H2O <=> 5-Amino-6-(1-D-ribitylamino)uracil + Orthophosphate (R07280, EC 3.1.3.104). Catalysed by FMN hydrolase / 5-amino-6-(5-phospho-D-ribitylamino)uracil phosphatase: Bcenmc03_3953.
5) New starting compound: D-Ribulose 5-phosphate <=> L-3,4-Dihydroxybutan-2-one 4-phosphate. D-Ribulose 5-phosphate <=> L-3,4-Dihydroxybutan-2-one 4-phosphate + Formate (R07281, EC 4.1.99.12). Catalysed by 3,4-dihydroxy 2-butanone 4-phosphate synthase: Bcenmc03_2717; 3,4-dihydroxy 2-butanone 4-phosphate synthase / GTP cyclohydrolase II: Bcenmc03_0919.
6) 5-Amino-6-(1-D-ribitylamino)uracil + L-3,4-Dihydroxybutan-2-one 4-phosphate <=> 6,7-Dimethyl-8-(D-ribityl)lumazine. 5-Amino-6-(1-D-ribitylamino)uracil + L-3,4-Dihydroxybutan-2-one 4-phosphate <=> 6,7-Dimethyl-8-(D-ribityl)lumazine + 2 H2O + Orthophosphate (R04457, EC 2.5.1.78). Catalysed by 6,7-dimethyl-8-ribityllumazine synthase: Bcenmc03_0918.
7) 6,7-Dimethyl-8-(D-ribityl)lumazine <=> Riboflavin. 2 6,7-Dimethyl-8-(D-ribityl)lumazine <=> Riboflavin + 5-Amino-6-(1-D-ribitylamino)uracil (R00066, EC 2.5.1.9). Catalysed by riboflavin synthase: Bcenmc03_0921, Bcenmc03_3729.
8) Riboflavin <=> FMN. ATP + Riboflavin <=> ADP + FMN (R00549, EC 2.7.1.26). Catalysed by riboflavin kinase / FMN adenylyltransferase: Bcenmc03_2536.
9) FMN <=> FAD. ATP + FMN <=> Diphosphate + FAD (R00161, EC 2.7.7.2). Catalysed by riboflavin kinase / FMN adenylyltransferase: Bcenmc03_2536.

## Histidine biosynthesis, PRPP => histidine (module M00026, complete in this genome)
1) 5-Phospho-alpha-D-ribose 1-diphosphate <=> 1-(5-Phospho-D-ribosyl)-ATP. 1-(5-Phospho-D-ribosyl)-ATP + Diphosphate <=> ATP + 5-Phospho-alpha-D-ribose 1-diphosphate (R01071, EC 2.4.2.17). Catalysed by ATP phosphoribosyltransferase: Bcenmc03_0403; ATP phosphoribosyltransferase regulatory subunit: Bcenmc03_1826.
2) 1-(5-Phospho-D-ribosyl)-ATP <=> Phosphoribosyl-AMP. 1-(5-Phospho-D-ribosyl)-ATP + H2O <=> Phosphoribosyl-AMP + Diphosphate (R04035, EC 3.6.1.31). Catalysed by phosphoribosyl-ATP pyrophosphohydrolase: Bcenmc03_0412.
3) Phosphoribosyl-AMP <=> 5-(5-Phospho-D-ribosylaminoformimino)-1-(5-phosphoribosyl)-imidazole-4-carboxamide. Phosphoribosyl-AMP + H2O <=> 5-(5-Phospho-D-ribosylaminoformimino)-1-(5-phosphoribosyl)-imidazole-4-carboxamide (R04037, EC 3.5.4.19). Catalysed by phosphoribosyl-AMP cyclohydrolase: Bcenmc03_0411.
4) 5-(5-Phospho-D-ribosylaminoformimino)-1-(5-phosphoribosyl)-imidazole-4-carboxamide <=> N-(5'-Phospho-D-1'-ribulosylformimino)-5-amino-1-(5''-phospho-D-ribosyl)-4-imidazolecarboxamide (R04640, EC 5.3.1.16). Catalysed by phosphoribosylformimino-5-aminoimidazole carboxamide ribotide isomerase: Bcenmc03_0409.
5) N-(5'-Phospho-D-1'-ribulosylformimino)-5-amino-1-(5''-phospho-D-ribosyl)-4-imidazolecarboxamide <=> D-erythro-1-(Imidazol-4-yl)glycerol 3-phosphate. N-(5'-Phospho-D-1'-ribulosylformimino)-5-amino-1-(5''-phospho-D-ribosyl)-4-imidazolecarboxamide + L-Glutamine <=> D-erythro-1-(Imidazol-4-yl)glycerol 3-phosphate + 1-(5'-Phosphoribosyl)-5-amino-4-imidazolecarboxamide + L-Glutamate (R04558, EC 4.3.2.10). Catalysed by imidazole glycerol-phosphate synthase subunit HisF: Bcenmc03_0410; imidazole glycerol-phosphate synthase subunit HisH: Bcenmc03_0408.
6) D-erythro-1-(Imidazol-4-yl)glycerol 3-phosphate <=> 3-(Imidazol-4-yl)-2-oxopropyl phosphate. D-erythro-1-(Imidazol-4-yl)glycerol 3-phosphate <=> 3-(Imidazol-4-yl)-2-oxopropyl phosphate + H2O (R03457, EC 4.2.1.19). Catalysed by imidazoleglycerol-phosphate dehydratase: Bcenmc03_0406.
7) 3-(Imidazol-4-yl)-2-oxopropyl phosphate <=> L-Histidinol phosphate. L-Histidinol phosphate + 2-Oxoglutarate <=> 3-(Imidazol-4-yl)-2-oxopropyl phosphate + L-Glutamate (R03243, EC 2.6.1.9). Catalysed by histidinol-phosphate aminotransferase: Bcenmc03_0405, Bcenmc03_2816.
8) L-Histidinol phosphate <=> L-Histidinol. Reaction R03013. No gene is listed for this step.
9) L-Histidinol <=> L-Histidinal. L-Histidinol + NAD+ <=> L-Histidinal + NADH + H+ (R03012, EC 1.1.1.23). Catalysed by histidinol dehydrogenase: Bcenmc03_0404.
10) L-Histidinal <=> L-Histidine. L-Histidinal + H2O + NAD+ <=> L-Histidine + NADH + H+ (R01163, EC 1.1.1.23). Catalysed by histidinol dehydrogenase: Bcenmc03_0404.

## Ubiquinone biosynthesis, prokaryotes, chorismate (+ polyprenyl-PP) => ubiquinol (module M00117, complete in this genome)
1) Chorismate <=> 4-Hydroxybenzoate. 4-Hydroxybenzoate + Pyruvate <=> Chorismate (R01302, EC 4.1.3.40). Catalysed by chorismate lyase: Bcenmc03_2367.
2) 4-Hydroxybenzoate + all-trans-Polyprenyl diphosphate <=> 4-Hydroxy-3-polyprenylbenzoate. all-trans-Polyprenyl diphosphate + 4-Hydroxybenzoate <=> 4-Hydroxy-3-polyprenylbenzoate + Diphosphate (R05000, EC 2.5.1.39). Catalysed by 4-hydroxybenzoate polyprenyltransferase: Bcenmc03_0697.
3) 4-Hydroxy-3-polyprenylbenzoate <=> 2-Polyprenylphenol. 2-Polyprenylphenol + CO2 <=> 4-Hydroxy-3-polyprenylbenzoate (R04985, EC 4.1.1.98). Catalysed by 4-hydroxy-3-polyprenylbenzoate decarboxylase: Bcenmc03_0914; flavin prenyltransferase: Bcenmc03_0479.
4) 2-Polyprenylphenol <=> 2-Polyprenyl-6-hydroxyphenol. 2-Polyprenylphenol + NADPH + H+ + Oxygen <=> 2-Polyprenyl-6-hydroxyphenol + NADP+ + H2O (R08768, EC 1.14.13.240). Catalysed by 2-polyprenylphenol 6-hydroxylase: Bcenmc03_0497.
5) 2-Polyprenyl-6-hydroxyphenol <=> 2-Polyprenyl-6-methoxyphenol. 2-Polyprenyl-6-hydroxyphenol + S-Adenosyl-L-methionine <=> 2-Polyprenyl-6-methoxyphenol + S-Adenosyl-L-homocysteine (R08769, EC 2.1.1.222). Catalysed by 2-polyprenyl-6-hydroxyphenyl methylase / 3-demethylubiquinone-9 3-methyltransferase: Bcenmc03_0997.
6) 2-Polyprenyl-6-methoxyphenol <=> 2-Methoxy-6-all-trans-polyprenyl-1,4-benzoquinol. 2-Polyprenyl-6-methoxyphenol + Oxygen <=> 2-Methoxy-6-all-trans-polyprenyl-1,4-benzoquinol + H2O (R12658, EC 1.14.13.-). Catalysed by 2-octaprenyl-6-methoxyphenol hydroxylase: Bcenmc03_0661.
7) 2-Methoxy-6-all-trans-polyprenyl-1,4-benzoquinol <=> 5-Methoxy-2-methyl-3-(all-trans-polyprenyl)benzene-1,4-diol. S-Adenosyl-L-methionine + 2-Methoxy-6-all-trans-polyprenyl-1,4-benzoquinol <=> S-Adenosyl-L-homocysteine + 5-Methoxy-2-methyl-3-(all-trans-polyprenyl)benzene-1,4-diol (R09737, EC 2.1.1.201). Catalysed by demethylmenaquinone methyltransferase / 2-methoxy-6-polyprenyl-1,4-benzoquinol methylase: Bcenmc03_2759.
8) 5-Methoxy-2-methyl-3-(all-trans-polyprenyl)benzene-1,4-diol <=> 3-Demethylubiquinol. 5-Methoxy-2-methyl-3-(all-trans-polyprenyl)benzene-1,4-diol + Reduced acceptor + Oxygen <=> 3-Demethylubiquinol + Acceptor + H2O (R12067, EC 1.14.99.60). Catalysed by 3-demethoxyubiquinol 3-hydroxylase: Bcenmc03_0520.
9) 3-Demethylubiquinol <=> Ubiquinol. S-Adenosyl-L-methionine + 3-Demethylubiquinol <=> S-Adenosyl-L-homocysteine + Ubiquinol (R12657, EC 2.1.1.64). Catalysed by 2-polyprenyl-6-hydroxyphenyl methylase / 3-demethylubiquinone-9 3-methyltransferase: Bcenmc03_0997.

## Shikimate pathway, phosphoenolpyruvate + erythrose-4P => chorismate (module M00022, complete in this genome)
1) Phosphoenolpyruvate + D-Erythrose 4-phosphate <=> 2-Dehydro-3-deoxy-D-arabino-heptonate 7-phosphate. Phosphoenolpyruvate + D-Erythrose 4-phosphate + H2O <=> 2-Dehydro-3-deoxy-D-arabino-heptonate 7-phosphate + Orthophosphate (R01826, EC 2.5.1.54). Catalysed by 3-deoxy-7-phosphoheptulonate synthase: Bcenmc03_0708, Bcenmc03_4621.
2) 2-Dehydro-3-deoxy-D-arabino-heptonate 7-phosphate <=> 3-Dehydroquinate. 2-Dehydro-3-deoxy-D-arabino-heptonate 7-phosphate <=> 3-Dehydroquinate + Orthophosphate (R03083, EC 4.2.3.4). Catalysed by 3-dehydroquinate synthase: Bcenmc03_0372.
3) 3-Dehydroquinate <=> 3-Dehydroshikimate. 3-Dehydroquinate <=> 3-Dehydroshikimate + H2O (R03084, EC 4.2.1.10). Catalysed by 3-dehydroquinate dehydratase II: Bcenmc03_0575, Bcenmc03_4964.
4) 3-Dehydroshikimate <=> Shikimate. Shikimate + NADP+ <=> 3-Dehydroshikimate + NADPH + H+ (R02413, EC 1.1.1.25). Catalysed by shikimate dehydrogenase: Bcenmc03_0581, Bcenmc03_6405.
5) Shikimate <=> Shikimate 3-phosphate. ATP + Shikimate <=> ADP + Shikimate 3-phosphate (R02412, EC 2.7.1.71). Catalysed by shikimate kinase: Bcenmc03_0371.
6) Shikimate 3-phosphate <=> 5-O-(1-Carboxyvinyl)-3-phosphoshikimate. Phosphoenolpyruvate + Shikimate 3-phosphate <=> Orthophosphate + 5-O-(1-Carboxyvinyl)-3-phosphoshikimate (R03460, EC 2.5.1.19). Catalysed by 3-phosphoshikimate 1-carboxyvinyltransferase: Bcenmc03_1004.
7) 5-O-(1-Carboxyvinyl)-3-phosphoshikimate <=> Chorismate. 5-O-(1-Carboxyvinyl)-3-phosphoshikimate <=> Chorismate + Orthophosphate (R01714, EC 4.2.3.5). Catalysed by chorismate synthase: Bcenmc03_1438.

## Tryptophan biosynthesis, chorismate => tryptophan (module M00023, complete in this genome)
1) Chorismate <=> Anthranilate. Chorismate + Ammonia <=> Anthranilate + Pyruvate + H2O (R00985, EC 4.1.3.27). Catalysed by anthranilate synthase component I: Bcenmc03_0506; anthranilate synthase component II: Bcenmc03_0505. Alternatively: Chorismate + L-Glutamine <=> Anthranilate + Pyruvate + L-Glutamate (R00986, EC 4.1.3.27). Catalysed by anthranilate synthase component I: Bcenmc03_0506; anthranilate synthase component II: Bcenmc03_0505.
2) Anthranilate <=> N-(5-Phospho-D-ribosyl)anthranilate. N-(5-Phospho-D-ribosyl)anthranilate + Diphosphate <=> Anthranilate + 5-Phospho-alpha-D-ribose 1-diphosphate (R01073, EC 2.4.2.18). Catalysed by anthranilate phosphoribosyltransferase: Bcenmc03_0504.
3) N-(5-Phospho-D-ribosyl)anthranilate <=> 1-(2-Carboxyphenylamino)-1-deoxy-D-ribulose 5-phosphate (R03509, EC 5.3.1.24). Catalysed by phosphoribosylanthranilate isomerase: Bcenmc03_3571.
4) 1-(2-Carboxyphenylamino)-1-deoxy-D-ribulose 5-phosphate <=> Indoleglycerol phosphate. 1-(2-Carboxyphenylamino)-1-deoxy-D-ribulose 5-phosphate <=> Indoleglycerol phosphate + CO2 + H2O (R03508, EC 4.1.1.48). Catalysed by indole-3-glycerol phosphate synthase: Bcenmc03_0503.
5) Indoleglycerol phosphate <=> L-Tryptophan. L-Serine + Indoleglycerol phosphate <=> L-Tryptophan + D-Glyceraldehyde 3-phosphate + H2O (R02722, EC 4.2.1.20). Catalysed by tryptophan synthase alpha chain: Bcenmc03_3568; tryptophan synthase beta chain: Bcenmc03_3570.

## Glyoxylate cycle (module M00012, complete in this genome)
1) Acetyl-CoA + Oxaloacetate <=> Citrate. Citrate + CoA <=> Acetyl-CoA + H2O + Oxaloacetate (R00351, EC 2.3.3.1, 2.3.3.5). Catalysed by citrate synthase: Bcenmc03_2558, Bcenmc03_3589; 2-methylcitrate synthase: Bcenmc03_4756.
2) Citrate <=> cis-Aconitate. Citrate <=> cis-Aconitate + H2O (R01325, EC 4.2.1.3). Catalysed by aconitate hydratase: Bcenmc03_3600; aconitate hydratase 2 / 2-methylisocitrate dehydratase: Bcenmc03_5605.
3) cis-Aconitate <=> Isocitrate. Isocitrate <=> cis-Aconitate + H2O (R01900, EC 4.2.1.3). Catalysed by aconitate hydratase: Bcenmc03_3600; aconitate hydratase 2 / 2-methylisocitrate dehydratase: Bcenmc03_5605.
4) Isocitrate <=> Glyoxylate. Isocitrate <=> Succinate + Glyoxylate (R00479, EC 4.1.3.1). Catalysed by isocitrate/methylisocitrate lyase: Bcenmc03_2067, Bcenmc03_5860.
5) Acetyl-CoA + Glyoxylate <=> (S)-Malate. (S)-Malate + CoA <=> Acetyl-CoA + H2O + Glyoxylate (R00472, EC 2.3.3.9). Catalysed by malate synthase: Bcenmc03_2071, Bcenmc03_4566.
6) (S)-Malate <=> Oxaloacetate. (S)-Malate + NAD+ <=> Oxaloacetate + NADH + H+ (R00342, EC 1.1.1.37). Catalysed by malate dehydrogenase: Bcenmc03_3596.

## Threonine biosynthesis, aspartate => homoserine => threonine (module M00018, complete in this genome)
1) L-Aspartate <=> 4-Phospho-L-aspartate. ATP + L-Aspartate <=> ADP + 4-Phospho-L-aspartate (R00480, EC 2.7.2.4). Catalysed by aspartate kinase: Bcenmc03_2093.
2) 4-Phospho-L-aspartate <=> L-Aspartate 4-semialdehyde. L-Aspartate 4-semialdehyde + Orthophosphate + NADP+ <=> 4-Phospho-L-aspartate + NADPH + H+ (R02291, EC 1.2.1.11). Catalysed by aspartate-semialdehyde dehydrogenase: Bcenmc03_3575.
3) L-Aspartate 4-semialdehyde <=> L-Homoserine. L-Homoserine + NAD+ <=> L-Aspartate 4-semialdehyde + NADH + H+ (R01773, EC 1.1.1.3). Catalysed by homoserine dehydrogenase: Bcenmc03_1878, Bcenmc03_6797. Alternatively: L-Homoserine + NADP+ <=> L-Aspartate 4-semialdehyde + NADPH + H+ (R01775, EC 1.1.1.3). Catalysed by homoserine dehydrogenase: Bcenmc03_1878, Bcenmc03_6797.
4) L-Homoserine <=> O-Phospho-L-homoserine. ATP + L-Homoserine <=> ADP + O-Phospho-L-homoserine (R01771, EC 2.7.1.39). Catalysed by homoserine kinase type II: Bcenmc03_3660.
5) O-Phospho-L-homoserine <=> L-Threonine. O-Phospho-L-homoserine + H2O <=> L-Threonine + Orthophosphate (R01466, EC 4.2.3.1). Catalysed by threonine synthase: Bcenmc03_1877, Bcenmc03_3403.

## Pantothenate biosynthesis, valine/L-aspartate => pantothenate (module M00119, complete in this genome)
1) L-Valine <=> 3-Methyl-2-oxobutanoic acid. Reaction R01214 (Bcenmc03_2660, Bcenmc03_5661), as in step 5 of module M00019.
2) 3-Methyl-2-oxobutanoic acid <=> 2-Dehydropantoate. 5,10-Methylenetetrahydrofolate + 3-Methyl-2-oxobutanoic acid + H2O <=> Tetrahydrofolate + 2-Dehydropantoate (R01226, EC 2.1.2.11). Catalysed by 3-methyl-2-oxobutanoate hydroxymethyltransferase: Bcenmc03_0724, Bcenmc03_4074.
3) 2-Dehydropantoate <=> (R)-Pantoate. (R)-Pantoate + NADP+ <=> 2-Dehydropantoate + NADPH + H+ (R02472, EC 1.1.1.169). Catalysed by 2-dehydropantoate 2-reductase: Bcenmc03_1950, Bcenmc03_2563, Bcenmc03_2605, Bcenmc03_5461, Bcenmc03_6401, Bcenmc03_6450.
4) New starting compound: L-Aspartate <=> beta-Alanine. L-Aspartate <=> beta-Alanine + CO2 (R00489, EC 4.1.1.11). Catalysed by aspartate 1-decarboxylase: Bcenmc03_2448.
5) (R)-Pantoate + beta-Alanine <=> Pantothenate. ATP + (R)-Pantoate + beta-Alanine <=> AMP + Diphosphate + Pantothenate (R02473, EC 6.3.2.1). Catalysed by pantoate--beta-alanine ligase: Bcenmc03_2447.

## Leucine biosynthesis, 2-oxoisovalerate => 2-oxoisocaproate (module M00432, complete in this genome)
1) 3-Methyl-2-oxobutanoic acid + Acetyl-CoA <=> alpha-Isopropylmalate. alpha-Isopropylmalate + CoA <=> Acetyl-CoA + 3-Methyl-2-oxobutanoic acid + H2O (R01213, EC 2.3.3.13). Catalysed by 2-isopropylmalate synthase: Bcenmc03_2283, Bcenmc03_2823, Bcenmc03_4250, Bcenmc03_4300.
2) alpha-Isopropylmalate <=> (2R,3S)-3-Isopropylmalate. alpha-Isopropylmalate <=> 2-Isopropylmaleate + H2O (R03968, EC 4.2.1.33). Catalysed by 3-isopropylmalate/(R)-2-methylmalate dehydratase large subunit: Bcenmc03_3579; 3-isopropylmalate/(R)-2-methylmalate dehydratase small subunit: Bcenmc03_3577. Then: (2R,3S)-3-Isopropylmalate <=> 2-Isopropylmaleate + H2O (R04001, EC 4.2.1.33). Catalysed by 3-isopropylmalate/(R)-2-methylmalate dehydratase large subunit: Bcenmc03_3579; 3-isopropylmalate/(R)-2-methylmalate dehydratase small subunit: Bcenmc03_3577.
3) (2R,3S)-3-Isopropylmalate => 4-Methyl-2-oxopentanoate. (2R,3S)-3-Isopropylmalate + NAD+ <=> (2S)-2-Isopropyl-3-oxosuccinate + NADH + H+ (R04426, EC 1.1.1.85). Catalysed by 3-isopropylmalate dehydrogenase: Bcenmc03_3576. Then: 4-Methyl-2-oxopentanoate + CO2 <=> (2S)-2-Isopropyl-3-oxosuccinate (R01652). Non-enzymatic.

## Pyrrolnitrin biosynthesis, tryptophan => pyrrolnitrin (module M00790, complete in this genome)
1) L-Tryptophan <=> 7-Chloro-L-tryptophan. L-Tryptophan + FADH2 + Cl- + Oxygen + H+ <=> 7-Chloro-L-tryptophan + FAD + 2 H2O (R09570, EC 1.14.19.9). Catalysed by tryptophan 7-halogenase: Bcenmc03_6983.
2) 7-Chloro-L-tryptophan <=> Monodechloroaminopyrrolnitrin. 7-Chloro-L-tryptophan + Oxygen <=> Monodechloroaminopyrrolnitrin + CO2 + 2 H2O (R11105). Catalysed by monodechloroaminopyrrolnitrin synthase: Bcenmc03_6984.
3) Monodechloroaminopyrrolnitrin <=> Aminopyrrolnitrin. Monodechloroaminopyrrolnitrin + FADH2 + Cl- + Oxygen + H+ <=> Aminopyrrolnitrin + FAD + 2 H2O (R11106, EC 1.14.19.-). Catalysed by tetracycline 7-halogenase / FADH2 O2-dependent halogenase: Bcenmc03_6985.
4) Aminopyrrolnitrin <=> Pyrrolnitrin. Aminopyrrolnitrin + 2 NADPH + 2 Oxygen + 2 H+ <=> Pyrrolnitrin + 2 NADP+ + 2 H2O (R11107, EC 1.14.13.-). Catalysed by aminopyrrolnitrin oxygenase: Bcenmc03_6986.

## dTDP-L-Rha biosynthesis, Glc-1P => dTDP-L-Rha (module M00793, complete in this genome)
1) D-Glucose 1-phosphate <=> dTDP-glucose. dTTP + D-Glucose 1-phosphate <=> Diphosphate + dTDP-glucose (R02328, EC 2.7.7.24). Catalysed by glucose-1-phosphate thymidylyltransferase: Bcenmc03_0843, Bcenmc03_6247.
2) dTDP-glucose <=> dTDP-4-oxo-6-deoxy-D-glucose. dTDP-glucose <=> dTDP-4-oxo-6-deoxy-D-glucose + H2O (R06513, EC 4.2.1.46). Catalysed by dTDP-glucose 4,6-dehydratase: Bcenmc03_0842, Bcenmc03_6250.
3) dTDP-4-oxo-6-deoxy-D-glucose <=> dTDP-4-dehydro-beta-L-rhamnose (R06514, EC 5.1.3.13). Catalysed by dTDP-4-dehydrorhamnose 3,5-epimerase: Bcenmc03_0844, Bcenmc03_6248.
4) dTDP-4-dehydro-beta-L-rhamnose <=> dTDP-L-rhamnose. dTDP-L-rhamnose + NADP+ <=> dTDP-4-dehydro-beta-L-rhamnose + NADPH + H+ (R02777, EC 1.1.1.133). Catalysed by dTDP-4-dehydrorhamnose reductase: Bcenmc03_0845, Bcenmc03_6249, Bcenmc03_6598.

## Phenylalanine biosynthesis, chorismate => phenylpyruvate => phenylalanine (module M00024, complete in this genome)
1) Chorismate <=> Prephenate (R01715, EC 5.4.99.5). Catalysed by chorismate mutase: Bcenmc03_0967; chorismate mutase / prephenate dehydratase: Bcenmc03_1002.
2) Prephenate <=> Phenylpyruvate. Prephenate <=> Phenylpyruvate + H2O + CO2 (R01373, EC 4.2.1.51, 4.2.1.91). Catalysed by cyclohexadienyl dehydratase: Bcenmc03_0125; chorismate mutase / prephenate dehydratase: Bcenmc03_1002.
3) Phenylpyruvate <=> L-Phenylalanine. L-Phenylalanine + 2-Oxoglutarate <=> Phenylpyruvate + L-Glutamate (R00694, EC 2.6.1.57, 2.6.1.9). Catalysed by histidinol-phosphate aminotransferase: Bcenmc03_0405, Bcenmc03_2816; aromatic-amino-acid transaminase: Bcenmc03_2235, Bcenmc03_6004.

## Cysteine biosynthesis, serine => cysteine (module M00021, complete in this genome)
1) L-Serine <=> O-Acetyl-L-serine. L-Serine + Acetyl-CoA <=> O-Acetyl-L-serine + CoA (R00586, EC 2.3.1.30). Catalysed by serine O-acetyltransferase: Bcenmc03_2102, Bcenmc03_4004, Bcenmc03_4482.
2) O-Acetyl-L-serine + Hydrogen sulfide <=> L-Cysteine. O-Acetyl-L-serine + Hydrogen sulfide <=> L-Cysteine + Acetate (R00897, EC 2.5.1.47). Catalysed by cysteine synthase: Bcenmc03_6411.

## C5 isoprenoid biosynthesis, non-mevalonate pathway (module M00096, partly present)
1) D-Glyceraldehyde 3-phosphate + Pyruvate <=> 1-Deoxy-D-xylulose 5-phosphate. Pyruvate + D-Glyceraldehyde 3-phosphate <=> 1-Deoxy-D-xylulose 5-phosphate + CO2 (R05636, EC 2.2.1.7). Catalysed by 1-deoxy-D-xylulose-5-phosphate synthase: Bcenmc03_3648.
2) 1-Deoxy-D-xylulose 5-phosphate <=> 2-C-Methyl-D-erythritol 4-phosphate. 2-C-Methyl-D-erythritol 4-phosphate + NADP+ <=> 1-Deoxy-D-xylulose 5-phosphate + NADPH + H+ (R05688, EC 1.1.1.267). Catalysed by 1-deoxy-D-xylulose-5-phosphate reductoisomerase: Bcenmc03_2033.
3) 2-C-Methyl-D-erythritol 4-phosphate <=> 4-(Cytidine 5'-diphospho)-2-C-methyl-D-erythritol. 2-C-Methyl-D-erythritol 4-phosphate + CTP <=> 4-(Cytidine 5'-diphospho)-2-C-methyl-D-erythritol + Diphosphate (R05633, EC 2.7.7.60). Catalysed by 2-C-methyl-D-erythritol 4-phosphate cytidylyltransferase: Bcenmc03_1967.
4) 4-(Cytidine 5'-diphospho)-2-C-methyl-D-erythritol <=> 2-Phospho-4-(cytidine 5'-diphospho)-2-C-methyl-D-erythritol. 4-(Cytidine 5'-diphospho)-2-C-methyl-D-erythritol + ATP <=> 2-Phospho-4-(cytidine 5'-diphospho)-2-C-methyl-D-erythritol + ADP (R05634, EC 2.7.1.148). Catalysed by 4-diphosphocytidyl-2-C-methyl-D-erythritol kinase: Bcenmc03_2812.
5) 2-Phospho-4-(cytidine 5'-diphospho)-2-C-methyl-D-erythritol <=> 2-C-Methyl-D-erythritol 2,4-cyclodiphosphate. 2-Phospho-4-(cytidine 5'-diphospho)-2-C-methyl-D-erythritol <=> 2-C-Methyl-D-erythritol 2,4-cyclodiphosphate + CMP (R05637, EC 4.6.1.12). Catalysed by 2-C-methyl-D-erythritol 2,4-cyclodiphosphate synthase: Bcenmc03_1966.
6) 2-C-Methyl-D-erythritol 2,4-cyclodiphosphate <=> 1-Hydroxy-2-methyl-2-butenyl 4-diphosphate. 2-C-Methyl-D-erythritol 2,4-cyclodiphosphate + 2 Reduced ferredoxin <=> 1-Hydroxy-2-methyl-2-butenyl 4-diphosphate + H2O + 2 Oxidized ferredoxin (R08689, EC 1.17.7.1). Catalysed by (E)-4-hydroxy-3-methylbut-2-enyl-diphosphate synthase: Bcenmc03_1836. Alternatively: 1-Hydroxy-2-methyl-2-butenyl 4-diphosphate + H2O + Oxidized flavodoxin <=> 2-C-Methyl-D-erythritol 2,4-cyclodiphosphate + Reduced flavodoxin (R10859, EC 1.17.7.3). Catalysed by (E)-4-hydroxy-3-methylbut-2-enyl-diphosphate synthase: Bcenmc03_1836.
7) 1-Hydroxy-2-methyl-2-butenyl 4-diphosphate <=> Isopentenyl diphosphate. 1-Hydroxy-2-methyl-2-butenyl 4-diphosphate + 2 Reduced ferredoxin + 2 H+ <=> Isopentenyl diphosphate + 2 Oxidized ferredoxin + H2O (R05884, EC 1.17.7.4). Catalysed by 4-hydroxy-3-methylbut-2-en-1-yl diphosphate reductase: Bcenmc03_2524, Bcenmc03_4720.
8) Isopentenyl diphosphate <=> Dimethylallyl diphosphate. Reaction R01123. No gene is listed for this step.

## Lysine biosynthesis, DAP aminotransferase pathway, aspartate => lysine (module M00527, partly present)
1) L-Aspartate <=> 4-Phospho-L-aspartate. Reaction R00480 (Bcenmc03_2093), as in step 1 of module M00018.
2) 4-Phospho-L-aspartate <=> L-Aspartate 4-semialdehyde. Reaction R02291 (Bcenmc03_3575), as in step 2 of module M00018.
3) L-Aspartate 4-semialdehyde <=> (2S,4S)-4-Hydroxy-2,3,4,5-tetrahydrodipicolinate. L-Aspartate 4-semialdehyde + Pyruvate <=> (2S,4S)-4-Hydroxy-2,3,4,5-tetrahydrodipicolinate + H2O (R10147, EC 4.3.3.7). Catalysed by 4-hydroxy-tetrahydrodipicolinate synthase: Bcenmc03_2113, Bcenmc03_2967, Bcenmc03_4615, Bcenmc03_6215, Bcenmc03_6606, Bcenmc03_6740, Bcenmc03_6951.
4) (2S,4S)-4-Hydroxy-2,3,4,5-tetrahydrodipicolinate <=> 2,3,4,5-Tetrahydrodipicolinate. 2,3,4,5-Tetrahydrodipicolinate + NAD+ + H2O <=> (2S,4S)-4-Hydroxy-2,3,4,5-tetrahydrodipicolinate + NADH + H+ (R04198, EC 1.17.1.8). Catalysed by 4-hydroxy-tetrahydrodipicolinate reductase: Bcenmc03_0618. Alternatively: 2,3,4,5-Tetrahydrodipicolinate + NADP+ + H2O <=> (2S,4S)-4-Hydroxy-2,3,4,5-tetrahydrodipicolinate + NADPH + H+ (R04199, EC 1.17.1.8). Catalysed by 4-hydroxy-tetrahydrodipicolinate reductase: Bcenmc03_0618.
5) 2,3,4,5-Tetrahydrodipicolinate <=> LL-2,6-Diaminoheptanedioate. Reaction R07613. No gene is listed for this step.
6) LL-2,6-Diaminoheptanedioate <=> meso-2,6-Diaminoheptanedioate (R02735, EC 5.1.1.7). Catalysed by diaminopimelate epimerase: Bcenmc03_3102, Bcenmc03_4629.
7) meso-2,6-Diaminoheptanedioate <=> L-Lysine. meso-2,6-Diaminoheptanedioate <=> L-Lysine + CO2 (R00451, EC 4.1.1.20). Catalysed by diaminopimelate decarboxylase: Bcenmc03_4274, Bcenmc03_5403, Bcenmc03_6504.

## Ornithine-ammonia cycle (module M00978, partly present)
1) Ammonia <=> L-Glutamine. ATP + L-Glutamate + Ammonia <=> ADP + Orthophosphate + L-Glutamine (R00253, EC 6.3.1.2). Catalysed by glutamine synthetase: Bcenmc03_2167, Bcenmc03_2181, Bcenmc03_3013, Bcenmc03_5385, Bcenmc03_6419.
2) L-Glutamine <=> Carbamoyl phosphate. 2 ATP + L-Glutamine + HCO3- + H2O <=> 2 ADP + Orthophosphate + L-Glutamate + Carbamoyl phosphate (R00575, EC 6.3.5.5). Catalysed by carbamoyl-phosphate synthase large subunit: Bcenmc03_1263; carbamoyl-phosphate synthase small subunit: Bcenmc03_1261.
3) Carbamoyl phosphate <=> L-Citrulline. Carbamoyl phosphate + L-Ornithine <=> Orthophosphate + L-Citrulline (R01398, EC 2.1.3.3). Catalysed by ornithine carbamoyltransferase: Bcenmc03_2577.
4) L-Citrulline <=> N-(L-Arginino)succinate. ATP + L-Citrulline + L-Aspartate <=> AMP + Diphosphate + N-(L-Arginino)succinate (R01954, EC 6.3.4.5). Catalysed by argininosuccinate synthase: Bcenmc03_3809.
5) N-(L-Arginino)succinate <=> L-Arginine. N-(L-Arginino)succinate <=> Fumarate + L-Arginine (R01086, EC 4.3.2.1). Catalysed by argininosuccinate lyase: Bcenmc03_2434.
